One subsystem of Latilactobacillus_curvatus_ELA214388_testmultiplegenomes (TheMEMOLab/SalmonMicrobialGenomeAtlas_SMGA), a genome-scale metabolic model of Latilactobacillus curvatus: 7 reactions and 8 genes.
The model file names no subsystems; reactions are grouped by the subsystem or pathway that their identifiers have in BiGG, VMH, KEGG or MetaCyc, so a group may be only a fragment of its pathway.

reaction | equation | compartment | EC | gene rule | PMID
S malate NAD plus oxidoreductase decarboxylating | NAD+ + L-Malate => Pyruvate + CO2 + NADH | cytosol | 1.1.1.38, 1.1.1.39 | Latilactobacillus_curvatus_ELA214388__testmultiplegenomes.RAST.CDS.1256 | -
Pyruvate oxygen 2 oxidoreductase phosphorylating | Phosphate + H+ + O2 + Pyruvate => Hydrogen peroxide + CO2 + Acetyl phosphate | cytosol | 1.2.3.3 | Latilactobacillus_curvatus_ELA214388__testmultiplegenomes.RAST.CDS.416 or Latilactobacillus_curvatus_ELA214388__testmultiplegenomes.RAST.CDS.1826 | -
Acetyl phosphate phosphohydrolase | H2O + Acetyl phosphate => Phosphate + H+ + Acetate | cytosol | 3.6.1.7 | Latilactobacillus_curvatus_ELA214388__testmultiplegenomes.RAST.CDS.221 | -
Acetyl CoA formate C acetyltransferase | Pyruvate + CoA => Acetyl-CoA + Formate | cytosol | 2.3.1.54 | Latilactobacillus_curvatus_ELA214388__testmultiplegenomes.RAST.CDS.725 | -
Lactate NAD plus oxidoreductase | NAD+ + D-Lactate <=> H+ + Pyruvate + NADH | cytosol | 1.1.1.28 | Latilactobacillus_curvatus_ELA214388__testmultiplegenomes.RAST.CDS.369 | -
S Malate NADP plus oxidoreductaseoxaloacetate decarboxylating | NADP+ + L-Malate => Pyruvate + CO2 + NADPH | cytosol | 1.1.1.40 | Latilactobacillus_curvatus_ELA214388__testmultiplegenomes.RAST.CDS.949 | -
S Lactoylglutathione methylglyoxal lyase isomerizing | lgt_S <=> Reduced glutathione + Methylglyoxal | cytosol | 4.4.1.5 | Latilactobacillus_curvatus_ELA214388__testmultiplegenomes.RAST.CDS.930 | -

Genes: Latilactobacillus_curvatus_ELA214388__testmultiplegenomes.RAST.CDS.416, Latilactobacillus_curvatus_ELA214388__testmultiplegenomes.RAST.CDS.1826, Latilactobacillus_curvatus_ELA214388__testmultiplegenomes.RAST.CDS.725, Latilactobacillus_curvatus_ELA214388__testmultiplegenomes.RAST.CDS.1256, Latilactobacillus_curvatus_ELA214388__testmultiplegenomes.RAST.CDS.949, Latilactobacillus_curvatus_ELA214388__testmultiplegenomes.RAST.CDS.221, Latilactobacillus_curvatus_ELA214388__testmultiplegenomes.RAST.CDS.369, Latilactobacillus_curvatus_ELA214388__testmultiplegenomes.RAST.CDS.930

Subsystem: Pyruvate metabolism